Threonine and Lysine Metabolism in an organism or community that the file does not name
Subsystem of AA5 (Toepfer-Lab/C7-maize-syncom), a genome-scale metabolic model of an organism or community that the file does not name. It holds 16 reactions and 18 genes.
The model file names no subsystems; reactions are grouped by the subsystem or pathway that their identifiers have in BiGG, VMH, KEGG or MetaCyc, so a group may be only a fragment of its pathway.

- L-Aspartate + ATP <-> 4-Phospho-L-aspartate + ADP in the cytosol. Aspartate kinase (EC 2.7.2.4), encoded by WP_079242736.1 or WP_079243108.1.
- L-Aspartate 4-semialdehyde + NADP+ + Phosphate <-> 4-Phospho-L-aspartate + H+ + NADPH in the cytosol. Aspartate-semialdehyde dehydrogenase (EC 1.2.1.11), encoded by WP_079240117.1.
- L-Allo-threonine + NADP+ <-> L-2-Amino-3-oxobutanoate + H+ + NADPH in the cytosol. L-allo-threonine dehydrogenase (EC 1.1.1.381), encoded by WP_079243682.1.
- L-Homoserine + NADP+ <-> L-Aspartate 4-semialdehyde + H+ + NADPH in the cytosol. Homoserine dehydrogenase (NADPH) (EC 1.1.1.3), encoded by WP_079243108.1.
- L-Aspartate 4-semialdehyde + Pyruvate -> 2,3-Dihydrodipicolinate + 2 H2O + H+ in the cytosol. Dihydrodipicolinate synthase, encoded by WP_079240539.1 or WP_079241638.1 or WP_079241725.1.
- 2,3-Dihydrodipicolinate + H+ + NADPH -> NADP+ + 2,3,4,5-Tetrahydrodipicolinate in the cytosol. Dihydrodipicolinate reductase (NADPH) (EC 1.3.1.26), encoded by WP_079240770.1.
- H2O + Succinyl-CoA + 2,3,4,5-Tetrahydrodipicolinate -> CoA + N-Succinyl-2-L-amino-6-oxoheptanedioate in the cytosol. Tetrahydrodipicolinate succinylase (EC 2.3.1.117), encoded by WP_034694413.1.
- 2-Oxoglutarate + N-Succinyl-LL-2,6-diaminoheptanedioate <-> L-Glutamate + N-Succinyl-2-L-amino-6-oxoheptanedioate in the cytosol. Succinyldiaminopimelate transaminase (EC 2.6.1.17), no gene assigned.
- ATP + L-Homoserine -> ADP + H+ + O-Phospho-L-homoserine in the cytosol. Homoserine kinase (EC 2.7.1.39), encoded by WP_079243109.1.
- H2O + O-Phospho-L-homoserine -> Phosphate + L-Threonine in the cytosol. Threonine synthase (EC 4.2.3.1), encoded by WP_079243110.1.
- L-Threonine -> Acetaldehyde + Glycine in the cytosol. Threonine aldolase (EC 4.1.2.48, 4.1.2.5), encoded by WP_034699074.1 or WP_079241798.1.
- H2O + N-Succinyl-LL-2,6-diaminoheptanedioate -> LL-2,6-Diaminoheptanedioate + Succinate in the cytosol. Succinyl-diaminopimelate desuccinylase (EC 3.5.1.18), encoded by WP_079240587.1 or WP_079241223.1.
- LL-2,6-Diaminoheptanedioate <-> Meso-2,6-Diaminoheptanedioate in the cytosol. Diaminopimelate epimerase (EC 5.1.1.7), encoded by WP_079241193.1.
- Meso-2,6-Diaminoheptanedioate + H+ -> CO2 + L-Lysine in the cytosol. Diaminopimelate decarboxylase (EC 4.1.1.20), encoded by WP_185117002.1.
- H+ + L-Lysine -> 1,5-Diaminopentane + CO2 in the cytosol. Lysine decarboxylase (EC 4.1.1.18), encoded by WP_051934163.1.
- L-Allo-threonine -> Acetaldehyde + Glycine in the cytosol. L-allo-Threonine Aldolase, encoded by WP_034699074.1.

Genes: WP_079240117.1, WP_079242736.1, WP_079243108.1, WP_079243682.1, WP_185117002.1, WP_079241193.1, WP_079240770.1, WP_079240539.1, WP_079241638.1, WP_079241725.1, WP_079243109.1, WP_051934163.1, WP_079240587.1, WP_079241223.1, WP_034694413.1, WP_034699074.1, WP_079241798.1, WP_079243110.1